One subsystem of SRR9205804.asm1 (Gibbons-Lab/2021_microbiome_course_data), a genome-scale metabolic model of an organism or community that the file does not name: 23 reactions and 12 genes.
The model file names no subsystems; reactions are grouped by the subsystem or pathway that their identifiers have in BiGG, VMH, KEGG or MetaCyc, so a group may be only a fragment of its pathway.

1. Homoserine O trans acetylase, EC 2.3.1.31
   Acetyl-CoA + L-Homoserine -> O Acetyl L homoserine + CoA  (cytosol)
   Genes: k141_84_126 or k141_84_127
   Rhea 13701, 13702; KEGG R01776; MetaNetX MNXR100736

2. O acetylhomoserine  thiol  lyase, EC 2.5.1.49
   O Acetyl L homoserine + Methanethiol -> Acetate + H+ + L-Methionine  (cytosol)
   Genes: k141_84_126 or (k141_7_111 and k141_84_126)
   Rhea 10048, 10049; KEGG R00651; MetaNetX MNXR95634

3. HCYSS2
   Acetate + H+ + L-Homocysteine + Sulfite + Oxidized thioredoxin -> O Acetyl L homoserine + Reduced thioredoxin + Thiosulfate  (cytosol)
   Genes: k141_84_126

4. O acetylhomoserine  thiol  lyase, EC 2.5.1.49
   O Acetyl L homoserine + Hydrogen sulfide -> Acetate + H+ + L-Homocysteine  (cytosol)
   Genes: k141_84_126
   Rhea 27822, 27823; KEGG R01287; MetaNetX MNXR95631

5. Metb1 (rev), EC 2.5.1.48
   O Acetyl L homoserine + L-Cysteine <-> Acetate + L-Cystathionine + H+  (cytosol)
   Genes: k141_84_126
   Rhea 30931, 30932; KEGG R03217; MetaNetX MNXR95637

6. Cystathionine g lyase, EC 4.4.1.1
   L-Cystathionine + H2O -> 2-Oxobutanoate + L-Cysteine + Ammonium  (cytosol)
   Genes: k141_84_126
   Rhea 14005, 14006; KEGG R01001; MetaNetX MNXR97012

7. O-succinylhomoserine lyase (L-cysteine), EC 2.5.1.48
   L-Cysteine + O-Succinyl-L-homoserine -> L-Cystathionine + H+ + Succinate  (cytosol)
   Genes: k141_84_126
   Rhea 20397, 20398; KEGG R03260; MetaNetX MNXR104380

8. Cystathionine b-lyase, EC 4.4.1.8
   L-Cystathionine + H2O -> L-Homocysteine + Ammonium + Pyruvate  (cytosol)
   Genes: k141_35_24 or k141_84_126
   Rhea 13965, 13966; KEGG R01286; MetaNetX MNXR96469

9. Adenosylhomocysteinase, EC 3.3.1.1
   S-Adenosyl-L-homocysteine + H2O <-> Adenosine + L-Homocysteine  (cytosol)
   Genes: k141_58_53
   Rhea 21708, 21709; KEGG R00192; MetaNetX MNXR95492

10. Cystathionine beta synthase, EC 4.2.1.22
   L-Homocysteine + L-Serine -> L-Cystathionine + H2O  (cytosol)
   Genes: k141_7_111
   Rhea 10112, 10113; KEGG R01290; MetaNetX MNXR97019

11. Homocysteine S-methyltransferase, EC 2.1.1.10
   S-Adenosyl-L-methionine + L-Homocysteine -> S-Adenosyl-L-homocysteine + H+ + L-Methionine  (cytosol)
   Genes: k141_32_83 or k141_70_87
   Rhea 21820, 21821; KEGG R00650; MetaNetX MNXR100577

12. Cytosine 5 methyltransferase, EC 2.1.1.37
   S-Adenosyl-L-methionine + Cytosine <-> 5-Methylcytosine + S-Adenosyl-L-homocysteine + H+  (cytosol)
   Genes: k141_84_96
   MetaNetX MNXR97062

13. Methionine adenosyltransferase, EC 2.5.1.6
   ATP + H2O + L-Methionine -> S-Adenosyl-L-methionine + Phosphate + Diphosphate  (cytosol)
   Genes: k141_70_13
   Rhea 21080, 21081; KEGG R00177; MetaNetX MNXR101407

14. Methionine g lyase, EC 4.4.1.11
   H2O + L-Methionine -> 2-Oxobutanoate + Methanethiol + Ammonium  (cytosol)
   Genes: k141_84_126
   Rhea 23800, 23801; KEGG R00654; MetaNetX MNXR101474

15. Methionine oxidation (spontaneous)
   Hydrogen peroxide + L-Methionine -> H2O + L-Methionine Sulfoxide  (cytosol)
   Genes: none (spontaneous)
   MetaNetX MNXR101479

16. L-methionine-S-oxide reductase, EC 1.8.4.13, 1.8.4.14
   L-Methionine Sulfoxide + Reduced thioredoxin -> H2O + L-Methionine + Oxidized thioredoxin  (cytosol)
   Genes: k141_35_17 or k141_84_36 or (k141_35_17 and k141_84_36)
   KEGG R02025; MetaNetX MNXR101484

17. Methionine oxidation 2 (spontaneous)
   Hydrogen peroxide + L-Methionine -> H2O + L-methionine-R-sulfoxide  (cytosol)
   Genes: none (spontaneous)
   MetaNetX MNXR138590

18. L-methionine-R-sulfoxide reductase, EC 1.8.4.14
   L-methionine-R-sulfoxide + Reduced thioredoxin -> H2O + L-Methionine + Oxidized thioredoxin  (cytosol)
   Genes: k141_35_17 or k141_84_36 or (k141_35_17 and k141_84_36)
   KEGG R07608; MetaNetX MNXR138594

19. MS_1
   L-Homocysteine + 5 Methyltetrahydropteroyltri L glutamate C25H36N8O12 <-> Tetrahydropteroyltri L glutamate C24H34N8O12 + L-Methionine  (cytosol)
   Genes: k141_35_58

20. Methionine synthase, EC 2.1.1.13
   5-Methyltetrahydrofolate + L-Homocysteine -> H+ + L-Methionine + 5,6,7,8-Tetrahydrofolate  (cytosol)
   Genes: k141_70_87
   Rhea 11172, 11173; KEGG R00946; MetaNetX MNXR101481

21. O succinylhomoserine lyase  H2S, EC 2.5.1.-, 2.5.1.48
   Hydrogen sulfide + O-Succinyl-L-homoserine <-> L-Homocysteine + Succinate + H+  (cytosol)
   Genes: k141_84_126
   Rhea 27826, 27827; KEGG R01288; MetaNetX MNXR104382

22. O-succinylhomoserine lyase (H2S), EC 2.5.1.-, 2.5.1.48
   Hydrogen sulfide + O-Succinyl-L-homoserine <-> H+ + L-Homocysteine + Succinate  (cytosol)
   Genes: k141_84_126
   Rhea 27826, 27827; KEGG R01288; MetaNetX MNXR104382

23. O succinylhomoserine lyase  elimination   reversible, EC 2.5.1.48, 4.2.99.9
   H2O + O-Succinyl-L-homoserine -> 2-Oxobutanoate + H+ + Ammonium + Succinate  (cytosol)
   Genes: k141_84_126
   KEGG R00999; MetaNetX MNXR104384

Subsystem: Methionine Metabolism